Reactions with no subsystem in Sphingopyxis terrae subsp. terrae NBRC 15098 (part 2 of 2)
Subsystem of KBase model GCF_001610975.1, a genome-scale metabolic model of Sphingopyxis terrae subsp. terrae NBRC 15098. It holds 222 reactions and 227 genes.

108. 8-methyl-trans-dec-2-enoyl-ACP:NAD+ oxidoreductase (A-specific) (rxn05435_c0), EC 1.3.1.0
   NADH + H+ + 8-methyl-trans-dec-2-enoyl-ACP -> NAD + 8-methyl-decanoyl-ACP  (cytosol)
   Genes: AOA14_RS12325

109. 8-methyl-decanoyl-ACP:malonyl-[acyl-carrier-protein] C-acyltransferase (decarboxylating) (rxn05371_c0), EC 2.3.1.0
   Malonyl-acyl-carrierprotein- + 8-methyl-decanoyl-ACP -> CO2 + ACP + 10-methyl-3-oxo-dodecanoyl-ACP  (cytosol)
   Genes: AOA14_RS17580 and AOA14_RS09090 and AOA14_RS00080

110. 10-methyl-3-oxo-dodecanoyl-ACP:NADP+ oxidoreductase (rxn05372_c0), EC 1.1.1.0
   NADPH + H+ + 10-methyl-3-oxo-dodecanoyl-ACP <-> NADP + 10-methyl-3-hydroxy-dodecanoyl-ACP  (cytosol)
   Genes: AOA14_RS00225 and AOA14_RS04440 and AOA14_RS04335 and AOA14_RS03195 and AOA14_RS05210 and AOA14_RS16190 and AOA14_RS03605 and AOA14_RS05320 and AOA14_RS02695 and AOA14_RS02000 and AOA14_RS03640

111. 10-methyl-3-hydroxy-dodecanoyl-ACP hydro-lyase (rxn05373_c0), EC 4.2.1.0
   10-methyl-3-hydroxy-dodecanoyl-ACP -> H2O + 10-methyl-trans-dodec-2-enoyl-ACP  (cytosol)

112. 10-methyl-trans-dodec-2-enoyl-ACP:NADP+ oxidoreductase (A-specific) (rxn05374_c0), EC 1.3.1.0
   NADPH + H+ + 10-methyl-trans-dodec-2-enoyl-ACP -> NADP + 10-methyl-dodecanoyl-ACP  (cytosol)
   Genes: AOA14_RS01250

113. 10-methyl-dodecanoyl-ACP:malonyl-[acyl-carrier-protein] C-acyltransferase (decarboxylating) (rxn05375_c0), EC 2.3.1.0
   Malonyl-acyl-carrierprotein- + 10-methyl-dodecanoyl-ACP -> CO2 + ACP + 12-methyl-3-oxo-tetra-decanoyl-ACP  (cytosol)
   Genes: AOA14_RS17580 and AOA14_RS09090 and AOA14_RS00080

114. 12-methyl-3-oxo-tetra-decanoyl-ACP:NADP+ oxidoreductase (rxn05376_c0), EC 1.1.1.0
   NADPH + H+ + 12-methyl-3-oxo-tetra-decanoyl-ACP <-> NADP + 12-methyl-3-hydroxy-tetra-decanoyl-ACP  (cytosol)
   Genes: AOA14_RS00225 and AOA14_RS04335 and AOA14_RS04440 and AOA14_RS03195 and AOA14_RS05210 and AOA14_RS16190 and AOA14_RS03605 and AOA14_RS02695 and AOA14_RS02000 and AOA14_RS05320 and AOA14_RS03640

115. 12-methyl-3-hydroxy-tetra-decanoyl-ACP hydro-lyase (rxn05377_c0), EC 4.2.1.0
   12-methyl-3-hydroxy-tetra-decanoyl-ACP -> H2O + 12-methyl-trans-tetra-dec-2-enoyl-ACP  (cytosol)

116. 12-methyl-trans-tetra-dec-2-enoyl-ACP:NAD+ oxidoreductase (A-specific) (rxn05437_c0), EC 1.3.1.0
   NADH + H+ + 12-methyl-trans-tetra-dec-2-enoyl-ACP -> NAD + 12-methyl-tetra-decanoyl-ACP  (cytosol)
   Genes: AOA14_RS12325

117. 12-methyl-tetra-decanoyl-ACP:malonyl-[acyl-carrier-protein] C-acyltransferase (decarboxylating) (rxn05379_c0), EC 2.3.1.0
   Malonyl-acyl-carrierprotein- + 12-methyl-tetra-decanoyl-ACP -> CO2 + ACP + 14-methyl-3-oxo-hexa-decanoyl-ACP  (cytosol)
   Genes: AOA14_RS17580 and AOA14_RS09090 and AOA14_RS00080

118. 14-methyl-3-oxo-hexa-decanoyl-ACP:NADP+ oxidoreductase (rxn05380_c0), EC 1.1.1.0
   NADPH + H+ + 14-methyl-3-oxo-hexa-decanoyl-ACP <-> NADP + 14-methyl-3-hydroxy-hexa-decanoyl-ACP  (cytosol)
   Genes: AOA14_RS00225 and AOA14_RS04335 and AOA14_RS03195 and AOA14_RS04440 and AOA14_RS05210 and AOA14_RS16190 and AOA14_RS03605 and AOA14_RS03640 and AOA14_RS05320 and AOA14_RS02695 and AOA14_RS02000

119. 14-methyl-3-hydroxy-hexa-decanoyl-ACP hydro-lyase (rxn05381_c0), EC 4.2.1.0
   14-methyl-3-hydroxy-hexa-decanoyl-ACP -> H2O + 14-methyl-trans-hexa-dec-2-enoyl-ACP  (cytosol)

120. 14-methyl-trans-hexa-dec-2-enoyl-ACP:NADP+ oxidoreductase (A-specific) (rxn05382_c0), EC 1.3.1.0
   NADPH + H+ + 14-methyl-trans-hexa-dec-2-enoyl-ACP -> NADP + 14-methyl-hexa-decanoyl-ACP  (cytosol)
   Genes: AOA14_RS01250

121. 14-methyl-trans-hexa-dec-2-enoyl-ACP:NAD+ oxidoreductase (A-specific) (rxn05438_c0), EC 1.3.1.0
   NADH + H+ + 14-methyl-trans-hexa-dec-2-enoyl-ACP -> NAD + 14-methyl-hexa-decanoyl-ACP  (cytosol)
   Genes: AOA14_RS12325

122. 12-methyl-trans-tetra-dec-2-enoyl-ACP:NADP+ oxidoreductase (A-specific) (rxn05378_c0), EC 1.3.1.0
   NADPH + H+ + 12-methyl-trans-tetra-dec-2-enoyl-ACP -> NADP + 12-methyl-tetra-decanoyl-ACP  (cytosol)
   Genes: AOA14_RS01250

123. 10-methyl-trans-dodec-2-enoyl-ACP:NAD+ oxidoreductase (A-specific) (rxn05436_c0), EC 1.3.1.0
   NADH + H+ + 10-methyl-trans-dodec-2-enoyl-ACP -> NAD + 10-methyl-dodecanoyl-ACP  (cytosol)
   Genes: AOA14_RS12325

124. 8-methyl-trans-dec-2-enoyl-ACP:NADP+ oxidoreductase (A-specific) (rxn05370_c0), EC 1.3.1.0
   NADPH + H+ + 8-methyl-trans-dec-2-enoyl-ACP -> NADP + 8-methyl-decanoyl-ACP  (cytosol)
   Genes: AOA14_RS01250

125. 6-methyl-trans-oct-2-enoyl-ACP:NADP+ oxidoreductase (A-specific) (rxn05366_c0), EC 1.3.1.0
   NADPH + H+ + 6-methyl-trans-oct-2-enoyl-ACP -> NADP + 6-methyl-octanoyl-ACP  (cytosol)
   Genes: AOA14_RS01250

126. 4-methyl-trans-hex-2-enoyl-ACP:NAD+ oxidoreductase (A-specific) (rxn05433_c0), EC 1.3.1.0
   NADH + H+ + 4-methyl-trans-hex-2-enoyl-ACP -> NAD + 4-methyl-hexanoyl-ACP  (cytosol)
   Genes: AOA14_RS12325

127. citrate hydroxymutase (rxn00973_c0), EC 4.2.1.3
   Citrate <-> Isocitrate  (cytosol)
   Genes: AOA14_RS05775

128. DNA replication (rxn13783_c0)
   -> DNA replication  (cytosol)
   Genes: AOA14_RS15665 and AOA14_RS06825 and AOA14_RS12690 and AOA14_RS07070 and AOA14_RS09300 and AOA14_RS05095 and AOA14_RS16970 and AOA14_RS05840 and AOA14_RS17760 and AOA14_RS15100 and AOA14_RS09360 and AOA14_RS05465 and AOA14_RS05980 and AOA14_RS17765 and AOA14_RS18445 and AOA14_RS12555 and AOA14_RS16615 and AOA14_RS16810 and AOA14_RS18955 and AOA14_RS14190 and AOA14_RS15530

129. aminopeptidase (rxn12637_c0), EC 3.4.13.18
   H2O + gly-asp-L <-> Glycine + L-Aspartate  (cytosol)
   Genes: AOA14_RS02585 or AOA14_RS17885 or AOA14_RS12165 or AOA14_RS10935 or AOA14_RS12580 or AOA14_RS10935

130. Gly-Phe aminopeptidase (rxn12846_c0), EC 3.4.11.2
   H2O + Gly-Phe <-> Glycine + L-Phenylalanine  (cytosol)
   Genes: AOA14_RS02585 or AOA14_RS17885 or AOA14_RS12165 or AOA14_RS10935 or AOA14_RS12580 or AOA14_RS10935

131. aminopeptidase (rxn12641_c0), EC 3.4.13.18
   H2O + L-alanylglycine <-> Glycine + L-Alanine  (cytosol)
   Genes: AOA14_RS02585 or AOA14_RS17885 or AOA14_RS12165 or AOA14_RS10935 or AOA14_RS12580 or AOA14_RS10935

132. Gly-Try aminopeptidase (rxn12847_c0), EC 3.4.11.2
   H2O + Gly-Tyr <-> Glycine + L-Tyrosine  (cytosol)
   Genes: AOA14_RS02585 or AOA14_RS17885 or AOA14_RS12165 or AOA14_RS10935 or AOA14_RS12580 or AOA14_RS10935

133. aminopeptidase (rxn12646_c0), EC 3.4.13.18
   H2O + Gly-Gln <-> Glycine + L-Glutamine  (cytosol)
   Genes: AOA14_RS02585 or AOA14_RS17885 or AOA14_RS12165 or AOA14_RS10935 or AOA14_RS12580 or AOA14_RS10935

134. Gly-Cys aminopeptidase (rxn12844_c0), EC 3.4.11.2
   H2O + Gly-Cys <-> Glycine + L-Cysteine  (cytosol)
   Genes: AOA14_RS02585 or AOA14_RS17885 or AOA14_RS12165 or AOA14_RS10935 or AOA14_RS12580 or AOA14_RS10935

135. methionyl aminopeptidase (rxn12634_c0)
   H2O + gly-glu-L <-> L-Glutamate + Glycine  (cytosol)
   Genes: AOA14_RS02585 or AOA14_RS17885 or AOA14_RS12165 or AOA14_RS10935 or AOA14_RS12580 or AOA14_RS10935

136. 10-Formyltetrahydrofolate:L-glutamate ligase (ADP-forming) (rxn01210_c0), EC 6.3.2.12, 6.3.2.17
   ATP + L-Glutamate + 10-Formyltetrahydrofolate -> ADP + Phosphate + H+ + 10-Formyl-THF-L-glutamate  (cytosol)
   Genes: AOA14_RS15820

137. methionyl aminopeptidase (rxn12640_c0)
   H2O + ala-L-glu-L <-> L-Glutamate + L-Alanine  (cytosol)
   Genes: AOA14_RS02585 or AOA14_RS17885 or AOA14_RS12165 or AOA14_RS10935 or AOA14_RS12580 or AOA14_RS10935

138. 4-Hydroxy-L-glutamate:2-oxoglutarate aminotransferase (rxn02339_c0), EC 2.6.1.23
   2-Oxoglutarate + 4-Hydroxy-L-glutamate <-> L-Glutamate + 4-Hydroxy-2-oxoglutarate  (cytosol)
   Genes: AOA14_RS05015 and AOA14_RS11575 and AOA14_RS07265

139. gamma-glutamyltranspeptidase family protein (rxn02792_c0), EC 2.3.2.2
   L-Glutamate + H+ + L-3-Cyanoalanine -> H2O + CO2 + gamma-Glutamyl-3-aminopropiononitrile  (cytosol)
   Genes: AOA14_RS11505 and AOA14_RS11510 and AOA14_RS12425 and AOA14_RS04175

140. methionyl aminopeptidase (rxn12644_c0)
   H2O + ala-L-Thr-L <-> L-Alanine + L-Threonine  (cytosol)
   Genes: AOA14_RS02585 or AOA14_RS17885 or AOA14_RS12165 or AOA14_RS10935 or AOA14_RS12580 or AOA14_RS10935

141. aminopeptidase (rxn12639_c0), EC 3.4.13.18
   H2O + Ala-Gln <-> L-Alanine + L-Glutamine  (cytosol)
   Genes: AOA14_RS02585 or AOA14_RS17885 or AOA14_RS12165 or AOA14_RS10935 or AOA14_RS12580 or AOA14_RS10935

142. aminopeptidase (rxn12633_c0), EC 3.4.13.18
   H2O + ala-L-asp-L <-> L-Alanine + L-Aspartate  (cytosol)
   Genes: AOA14_RS02585 or AOA14_RS17885 or AOA14_RS12165 or AOA14_RS10935 or AOA14_RS12580 or AOA14_RS10935

143. aminopeptidase (rxn12642_c0), EC 3.4.13.18
   H2O + Ala-His <-> L-Alanine + L-Histidine  (cytosol)
   Genes: AOA14_RS02585 or AOA14_RS17885 or AOA14_RS12165 or AOA14_RS10935 or AOA14_RS12580 or AOA14_RS10935

144. methionyl aminopeptidase (rxn12636_c0)
   H2O + H+ + met-L-ala-L <-> L-Alanine + L-Methionine  (cytosol)
   Genes: AOA14_RS02585 or AOA14_RS17885 or AOA14_RS12165 or AOA14_RS10935 or AOA14_RS12580 or AOA14_RS10935

145. aminopeptidase (rxn12635_c0), EC 3.4.13.18
   H2O + Gly-Met <-> Glycine + L-Methionine  (cytosol)
   Genes: AOA14_RS02585 or AOA14_RS17885 or AOA14_RS12165 or AOA14_RS10935 or AOA14_RS12580 or AOA14_RS10935

146. Gly-Leu aminopeptidase (rxn12845_c0), EC 3.4.11.2
   H2O + Gly-Leu <-> Glycine + L-Leucine  (cytosol)
   Genes: AOA14_RS02585 or AOA14_RS17885 or AOA14_RS12165 or AOA14_RS10935 or AOA14_RS12580 or AOA14_RS10935

147. methionyl aminopeptidase (rxn12645_c0)
   H2O + gly-asn-L <-> Glycine + L-Asparagine  (cytosol)
   Genes: AOA14_RS02585 or AOA14_RS17885 or AOA14_RS12165 or AOA14_RS10935 or AOA14_RS12580 or AOA14_RS10935

148. L-phenylalanine,tetrahydrobiopterin:oxygen oxidoreductase(4-hydroxylating) (rxn04989_c0), EC 1.14.16.1
   O2 + L-Phenylalanine + Tetrahydrobiopterin -> L-Tyrosine + 4a-Hydroxytetrahydrobiopterin  (cytosol)
   Genes: AOA14_RS05335

149. 4a-hydroxytetrahydrobiopterin hydro-lyase (rxn03236_c0), EC 4.2.1.96
   4a-Hydroxytetrahydrobiopterin <-> H2O + Dihydrobiopterin  (cytosol)
   Genes: AOA14_RS12085

150. Methyltransferase (rxn11944_c0), EC 2.1.1.-
   S-Adenosyl-homocysteine + H+ + 5-Methyltetrahydropteroyltri-L-glutamate <-> S-Adenosyl-L-methionine + Tetrahydropteroyltri-L-glutamate  (cytosol)
   Genes: AOA14_RS11070

151. Spermidine synthase (rxn13085_c0)
   S-Adenosyl-L-methionine + Putrescine -> CO2 + 5-Methylthioadenosine + Spermidine  (cytosol)

152. S-Adenosyl-L-methionine hydrolase (rxn00125_c0), EC 3.3.1.2
   H+ + 5-Methylthioadenosine + L-Homoserine -> H2O + S-Adenosyl-L-methionine  (cytosol)

153. 14-methyl-trans-pentadec-2-enoyl-ACP:NADP+ oxidoreductase (A-specific) (rxn05432_c0), EC 1.3.1.0
   NADPH + H+ + 14-methyl-trans-pentadec-2-enoyl-ACP -> NADP + 14-methyl-pentadecanoyl-ACP  (cytosol)
   Genes: AOA14_RS01250

154. 10-methyl-trans-undec-2-enoyl-ACP:NADP+ oxidoreductase (A-specific) (rxn05424_c0), EC 1.3.1.0
   NADPH + H+ + 10-methyl-trans-undec-2-enoyl-ACP -> NADP + 10-methyl-undecanoyl-ACP  (cytosol)
   Genes: AOA14_RS01250

155. 10-methyl-undecanoyl-ACP:malonyl-[acyl-carrier-protein] C-acyltransferase (decarboxylating) (rxn05425_c0), EC 2.3.1.0
   Malonyl-acyl-carrierprotein- + 10-methyl-undecanoyl-ACP -> CO2 + ACP + 12-methyl-3-oxo-tridecanoyl-ACP  (cytosol)
   Genes: AOA14_RS17580 and AOA14_RS09090 and AOA14_RS00080

156. 12-methyl-3-oxo-tridecanoyl-ACP:NADP+ oxidoreductase (rxn05426_c0), EC 1.1.1.0
   NADPH + H+ + 12-methyl-3-oxo-tridecanoyl-ACP <-> NADP + 12-methyl-3-hydroxy-tridecanoyl-ACP  (cytosol)
   Genes: AOA14_RS00225 and AOA14_RS04335 and AOA14_RS03195 and AOA14_RS04440 and AOA14_RS05210 and AOA14_RS16190 and AOA14_RS03605 and AOA14_RS03640 and AOA14_RS02000 and AOA14_RS05320 and AOA14_RS02695

157. NAD kinase (dTTP) (rxn10060_c0), EC 2.7.1.23
   NAD + TTP <-> NADP + H+ + dTDP  (cytosol)
   Genes: AOA14_RS00330

158. methionyl aminopeptidase (rxn12638_c0)
   H2O + gly-pro-L -> Glycine + L-Proline  (cytosol)
   Genes: AOA14_RS02585 or AOA14_RS17885 or AOA14_RS12165 or AOA14_RS10935 or AOA14_RS12580 or AOA14_RS10935

159. (S)-2-methylbutanoyl-CoA:oxygen 2,3-oxidoreductase (rxn02268_c0), EC 1.3.99.2
   O2 + 2 2-Methylbutyryl-CoA -> 2 H2O + 2 Tiglyl-CoA  (cytosol)
   Genes: (AOA14_RS00605 and AOA14_RS14450 and AOA14_RS10615 and AOA14_RS09015 and AOA14_RS04955) or (AOA14_RS14830 and AOA14_RS13670 and AOA14_RS03600 and AOA14_RS13680 and AOA14_RS14420 and AOA14_RS04355)

160. FACOAL150(anteiso) (rxn05248_c0), EC 6.2.1.3
   ATP + CoA + fa4 -> PPi + AMP + fa4coa  (cytosol)
   Genes: AOA14_RS14240 and AOA14_RS05030 and AOA14_RS18620 and AOA14_RS11945 and AOA14_RS07190 and AOA14_RS05975 and AOA14_RS18370 and AOA14_RS17565 and AOA14_RS02260 and AOA14_RS18395 and AOA14_RS12430 and AOA14_RS18650 and AOA14_RS04370 and AOA14_RS12230 and AOA14_RS00600 and AOA14_RS01830 and AOA14_RS11075

161. 8-methyl-trans-non-2-enoyl-ACP:NADP+ oxidoreductase (A-specific) (rxn05420_c0), EC 1.3.1.0
   NADPH + H+ + 8-methyl-trans-non-2-enoyl-ACP -> NADP + 8-methyl-nonanoyl-ACP  (cytosol)
   Genes: AOA14_RS01250

162. 8-methyl-nonanoyl-ACP:malonyl-[acyl-carrier-protein] C-acyltransferase (decarboxylating) (rxn05421_c0), EC 2.3.1.0
   Malonyl-acyl-carrierprotein- + 8-methyl-nonanoyl-ACP -> CO2 + ACP + 10-methyl-3-oxo-undecanoyl-ACP  (cytosol)
   Genes: AOA14_RS17580 and AOA14_RS09090 and AOA14_RS00080

163. 10-methyl-3-oxo-undecanoyl-ACP:NADP+ oxidoreductase (rxn05422_c0), EC 1.1.1.0
   NADPH + H+ + 10-methyl-3-oxo-undecanoyl-ACP <-> NADP + 10-methyl-3-hydroxy-undecanoyl-ACP  (cytosol)
   Genes: AOA14_RS00225 and AOA14_RS04335 and AOA14_RS04440 and AOA14_RS03195 and AOA14_RS05210 and AOA14_RS16190 and AOA14_RS03605 and AOA14_RS05320 and AOA14_RS02000 and AOA14_RS02695 and AOA14_RS03640

164. 6-methyl-trans-hept-2-enoyl-ACP:NADP+ oxidoreductase (A-specific) (rxn05416_c0), EC 1.3.1.0
   NADPH + H+ + 6-methyl-trans-hept-2-enoyl-ACP -> NADP + 6-methyl-heptanoyl-ACP  (cytosol)
   Genes: AOA14_RS01250

165. 6-methyl-heptanoyl-ACP:malonyl-[acyl-carrier-protein] C-acyltransferase (decarboxylating) (rxn05417_c0), EC 2.3.1.0
   Malonyl-acyl-carrierprotein- + 6-methyl-heptanoyl-ACP -> CO2 + ACP + 8-methyl-3-oxo-nonanoyl-ACP  (cytosol)
   Genes: AOA14_RS17580 and AOA14_RS09090 and AOA14_RS00080

166. 8-methyl-3-oxo-nonanoyl-ACP:NADP+ oxidoreductase (rxn05418_c0), EC 1.1.1.0
   NADPH + H+ + 8-methyl-3-oxo-nonanoyl-ACP <-> NADP + 8-methyl-3-hydroxy-nonanoyl-ACP  (cytosol)
   Genes: AOA14_RS00225 and AOA14_RS04440 and AOA14_RS03195 and AOA14_RS04335 and AOA14_RS05210 and AOA14_RS16190 and AOA14_RS03605 and AOA14_RS03640 and AOA14_RS02000 and AOA14_RS02695 and AOA14_RS05320

167. NCAIR synthetase and NCAIR mutase (rxn05229_c0)
   ATP + H2CO3 + AIR -> ADP + Phosphate + H+ + 5'-Phosphoribosyl-4-carboxy-5-aminoimidazole  (cytosol)
   Genes: AOA14_RS10545 and AOA14_RS10550

168. 14-methyl-trans-pentadec-2-enoyl-ACP:NAD+ oxidoreductase (A-specific) (rxn05450_c0), EC 1.3.1.0
   NADH + H+ + 14-methyl-trans-pentadec-2-enoyl-ACP -> NAD + 14-methyl-pentadecanoyl-ACP  (cytosol)
   Genes: AOA14_RS12325

169. 4-amino-5-hydroxymethyl-2-methylpyrimidine synthetase (rxn09997_c0)
   H2O + AIR <-> 0.5 O2 + Phosphate + H+ + Glycolaldehyde + Toxopyrimidine  (cytosol)
   Genes: AOA14_RS10420

170. Acetyl-CoA:carbon-dioxide ligase (ADP-forming) (rxn06673_c0), EC 6.4.1.2
   Acetyl-CoA + Carboxybiotin-carboxyl-carrier protein -> Malonyl-CoA + Holo-[carboxylase]  (cytosol)
   Genes: AOA14_RS11465 and AOA14_RS15815

171. 10-methyl-trans-undec-2-enoyl-ACP:NAD+ oxidoreductase (A-specific) (rxn05448_c0), EC 1.3.1.0
   NADH + H+ + 10-methyl-trans-undec-2-enoyl-ACP -> NAD + 10-methyl-undecanoyl-ACP  (cytosol)
   Genes: AOA14_RS12325

172. 6-methyl-trans-hept-2-enoyl-ACP:NAD+ oxidoreductase (A-specific) (rxn05446_c0), EC 1.3.1.0
   NADH + H+ + 6-methyl-trans-hept-2-enoyl-ACP -> NAD + 6-methyl-heptanoyl-ACP  (cytosol)
   Genes: AOA14_RS12325

173. guanylate kinase (GMP:dATP) (rxn09562_c0)
   H+ + dATP + GMP <-> GDP + dADP  (cytosol)
   Genes: AOA14_RS09035

174. RNA transcription (rxn13784_c0)
   -> RNA transcription  (cytosol)
   Genes: AOA14_RS02555 and AOA14_RS08300 and AOA14_RS04865 and AOA14_RS16600 and AOA14_RS13165 and AOA14_RS06885 and AOA14_RS13160 and AOA14_RS05085 and AOA14_RS12685

175. Ferrocytochrome-c:oxygen oxidoreductase (rxn00058_c0), EC 1.7.2.1, 1.9.3.1
   O2 + 4 H+ + 4 Cytochrome c2+ <-> 2 H2O + 4 Cytochrome c3+  (cytosol)
   Genes: AOA14_RS18240 or AOA14_RS09490 or AOA14_RS18235 or AOA14_RS09495 or AOA14_RS09500 or AOA14_RS09505 or AOA14_RS18220

176. aldehyde dehydrogenase (aminoacetaldehyde, NAD) (rxn05735_c0)
   H2O + NAD + Aminoacetaldehyde -> NADH + Glycine + 2 H+  (cytosol)
   Genes: AOA14_RS03655 and AOA14_RS14065 and AOA14_RS18355 and AOA14_RS18665 and AOA14_RS11335

177. aminopeptidase (rxn12643_c0), EC 3.4.13.18
   H2O + Ala-Leu -> L-Alanine + L-Leucine  (cytosol)
   Genes: AOA14_RS02585 or AOA14_RS17885 or AOA14_RS12165 or AOA14_RS10935 or AOA14_RS12580 or AOA14_RS10935

178. FACOAL170(anteiso) (rxn05251_c0), EC 6.2.1.3
   ATP + CoA + fa12 -> PPi + AMP + fa12coa  (cytosol)
   Genes: AOA14_RS14240 and AOA14_RS05030 and AOA14_RS18620 and AOA14_RS11945 and AOA14_RS07190 and AOA14_RS05975 and AOA14_RS18370 and AOA14_RS17565 and AOA14_RS02260 and AOA14_RS18395 and AOA14_RS12430 and AOA14_RS18650 and AOA14_RS04370 and AOA14_RS12230 and AOA14_RS00600 and AOA14_RS01830 and AOA14_RS11075

179. Protein biosynthesis (rxn13782_c0)
   -> Protein biosynthesis  (cytosol)
   Genes: AOA14_RS05985 and AOA14_RS07730 and AOA14_RS02030 and AOA14_RS10520 and AOA14_RS07885 and AOA14_RS12635 and AOA14_RS07795 and AOA14_RS02020 and AOA14_RS08415 and AOA14_RS03040 and AOA14_RS13065 and AOA14_RS03035 and AOA14_RS07670 and AOA14_RS09310 and AOA14_RS07720 and AOA14_RS07825 and AOA14_RS04810 and AOA14_RS02550 and AOA14_RS13895 and AOA14_RS07915 and AOA14_RS07895 and AOA14_RS10115 and AOA14_RS16475 and AOA14_RS07855 and AOA14_RS07860 and AOA14_RS13125 and AOA14_RS07920 and AOA14_RS09225 and AOA14_RS07805 and AOA14_RS13795 and AOA14_RS17590 and AOA14_RS12485 and AOA14_RS05500 and AOA14_RS02025 and AOA14_RS07870 and AOA14_RS10255 and AOA14_RS08305 and AOA14_RS18035 and AOA14_RS16480 and AOA14_RS00295 and AOA14_RS07890 and AOA14_RS07815 and AOA14_RS07875 and AOA14_RS13120 and AOA14_RS07715 and AOA14_RS17780 and AOA14_RS17820 and AOA14_RS12065 and AOA14_RS16485 and AOA14_RS15525 and AOA14_RS13350 and AOA14_RS07735 and AOA14_RS14115 and AOA14_RS02560 and AOA14_RS07015 and AOA14_RS07840 and AOA14_RS07820 and AOA14_RS07865 and AOA14_RS07880 and AOA14_RS00210 and AOA14_RS02130 and AOA14_RS07900 and AOA14_RS10120 and AOA14_RS02545 and AOA14_RS13800 and AOA14_RS06890 and AOA14_RS13455 and AOA14_RS07850 and AOA14_RS17475 and AOA14_RS02075 and AOA14_RS07830 and AOA14_RS07810 and AOA14_RS07835 and AOA14_RS06175 and AOA14_RS07845

180. Octodecanoyl-ACP:NADP+ oxidoreductase (A-specific) (rxn05463_c0), EC 1.3.1.0
   NADPH + H+ + trans-Octodec-2-enoyl-ACP -> NADP + Octodecanoyl-ACP  (cytosol)
   Genes: AOA14_RS01250

181. 4-methyl-trans-pent-2-enoyl-ACP:NADP+ oxidoreductase (A-specific) (rxn05412_c0), EC 1.3.1.0
   NADPH + H+ + 4-methyl-trans-pent-2-enoyl-ACP -> NADP + 4-methyl-pentanoyl-ACP  (cytosol)
   Genes: AOA14_RS01250

182. 4-methyl-pentanoyl-ACP:malonyl-[acyl-carrier-protein] C-acyltransferase (decarboxylating) (rxn05413_c0), EC 2.3.1.0
   Malonyl-acyl-carrierprotein- + 4-methyl-pentanoyl-ACP -> CO2 + ACP + 6-methyl-3-oxo-heptanoyl-ACP  (cytosol)
   Genes: AOA14_RS17580 and AOA14_RS09090 and AOA14_RS00080

183. 6-methyl-3-oxo-heptanoyl-ACP:NADP+ oxidoreductase (rxn05414_c0), EC 1.1.1.0
   NADPH + H+ + 6-methyl-3-oxo-heptanoyl-ACP <-> NADP + 6-methyl-3-hydroxy-heptanoyl-ACP  (cytosol)
   Genes: AOA14_RS00225 and AOA14_RS04440 and AOA14_RS03195 and AOA14_RS04335 and AOA14_RS05210 and AOA14_RS16190 and AOA14_RS03605 and AOA14_RS03640 and AOA14_RS02000 and AOA14_RS02695 and AOA14_RS05320

184. 12-methyl-trans-tridec-2-enoyl-ACP:NADP+ oxidoreductase (A-specific) (rxn05428_c0), EC 1.3.1.0
   NADPH + H+ + 12-methyl-trans-tridec-2-enoyl-ACP -> NADP + 12-methyl-tridecanoyl-ACP  (cytosol)
   Genes: AOA14_RS01250

185. 12-methyl-tridecanoyl-ACP:malonyl-[acyl-carrier-protein] C-acyltransferase (decarboxylating) (rxn05429_c0), EC 2.3.1.0
   Malonyl-acyl-carrierprotein- + 12-methyl-tridecanoyl-ACP -> CO2 + ACP + 14-methyl-3-oxo-pentadecanoyl-ACP  (cytosol)
   Genes: AOA14_RS17580 and AOA14_RS09090 and AOA14_RS00080

186. 14-methyl-3-oxo-pentadecanoyl-ACP:NADP+ oxidoreductase (rxn05430_c0), EC 1.1.1.0
   NADPH + H+ + 14-methyl-3-oxo-pentadecanoyl-ACP <-> NADP + 14-methyl-3-hydroxy-pentadecanoyl-ACP  (cytosol)
   Genes: AOA14_RS00225 and AOA14_RS04440 and AOA14_RS03195 and AOA14_RS04335 and AOA14_RS05210 and AOA14_RS16190 and AOA14_RS03605 and AOA14_RS03640 and AOA14_RS02000 and AOA14_RS02695 and AOA14_RS05320

187. acyl-CoA dehydrogenase (decanoyl-CoA) (rxn10012_c0)
   NADH + H+ + (2E)-Decenoyl-CoA -> NAD + Decanoyl-CoA  (cytosol)
   Genes: AOA14_RS00605 and AOA14_RS14450 and AOA14_RS10615 and AOA14_RS09015 and AOA14_RS04955

188. ATP:D-fructose 6-phosphotransferase (rxn00547_c0), EC 2.7.1.1, 2.7.1.4
   ATP + D-Fructose <-> ADP + H+ + D-fructose-6-phosphate  (cytosol)
   Genes: AOA14_RS07610 and AOA14_RS16085

189. D-mannose-6-phosphate aldose-ketose-isomerase (rxn00559_c0), EC 5.3.1.8
   D-mannose-6-phosphate <-> D-fructose-6-phosphate  (cytosol)
   Genes: AOA14_RS16080 and AOA14_RS13480

190. D-glucose-6-phosphate aldose-ketose-isomerase (rxn00558_c0), EC 5.3.1.9
   D-glucose-6-phosphate <-> D-fructose-6-phosphate  (cytosol)
   Genes: AOA14_RS16590

191. 2-Acetolactate methylmutase (rxn02187_c0), EC 5.4.99.3
   ALCTT <-> 2-Oxo-3-hydroxyisovalerate  (cytosol)
   Genes: AOA14_RS17315

192. 3-Oxooctodecanoyl-ACP:malonyl-[acyl-carrier-protein] C-acyltransferase (decarboxylating) (rxn05460_c0), EC 2.3.1.0
   hexadecanoyl-acp + Malonyl-acyl-carrierprotein- -> CO2 + ACP + 3-Oxooctodecanoyl-ACP  (cytosol)
   Genes: AOA14_RS17580 and AOA14_RS09090 and AOA14_RS00080

193. 3-Hydroxyoctodecanoyl-ACP:NADP+ oxidoreductase (rxn05461_c0), EC 1.1.1.0
   NADPH + H+ + 3-Oxooctodecanoyl-ACP <-> NADP + 3-Hydroxyoctodecanoyl-ACP  (cytosol)
   Genes: AOA14_RS00225 and AOA14_RS04440 and AOA14_RS04335 and AOA14_RS03195 and AOA14_RS05210 and AOA14_RS16190 and AOA14_RS03605 and AOA14_RS05320 and AOA14_RS02695 and AOA14_RS02000 and AOA14_RS03640

194. rxn04132 (rxn04132_c0)
   H2O + 5-Hydroxyisourate -> CO2 + H+ + (R)-Allantoin  (cytosol)

195. FACOAL140(ISO) (rxn05247_c0), EC 6.2.1.3
   ATP + CoA + fa1 -> PPi + AMP + fa1coa  (cytosol)
   Genes: AOA14_RS14240 and AOA14_RS05975 and AOA14_RS05030 and AOA14_RS11945 and AOA14_RS07190 and AOA14_RS17565 and AOA14_RS18370 and AOA14_RS18620 and AOA14_RS02260 and AOA14_RS18395 and AOA14_RS12430 and AOA14_RS18650 and AOA14_RS04370 and AOA14_RS12230 and AOA14_RS00600 and AOA14_RS01830 and AOA14_RS11075

196. beta-glucosidase (methyl-alpha-D-glucoside) (rxn09978_c0), EC 3.2.1.21
   H2O + alpha-Methyl-D-glucoside <-> D-Glucose + Methanol  (cytosol)
   Genes: AOA14_RS03550

197. beta-glucosidase (rxn09979_c0), EC 3.2.1.21
   H2O + beta-Methylglucoside <-> D-Glucose + Methanol  (cytosol)
   Genes: AOA14_RS03550

198. Nitrous-oxide:(acceptor) oxidoreductase (NO-forming) (rxn11932_c0), EC 1.7.99.7
   Quinol + 2 NO <-> H2O + Chinone + Nitrous oxide  (cytosol)
   Genes: AOA14_RS12845

199. 4-methyl-trans-pent-2-enoyl-ACP:NAD+ oxidoreductase (A-specific) (rxn05445_c0), EC 1.3.1.0
   NADH + H+ + 4-methyl-trans-pent-2-enoyl-ACP -> NAD + 4-methyl-pentanoyl-ACP  (cytosol)
   Genes: AOA14_RS12325

200. 12-methyl-trans-tridec-2-enoyl-ACP:NAD+ oxidoreductase (A-specific) (rxn05449_c0), EC 1.3.1.0
   NADH + H+ + 12-methyl-trans-tridec-2-enoyl-ACP -> NAD + 12-methyl-tridecanoyl-ACP  (cytosol)
   Genes: AOA14_RS12325

201. Glycerone phosphate phosphohydrolase (alkaline optimum) (rxn00743_c0), EC 3.1.3.1, 3.1.3.2
   H2O + Glycerone-phosphate -> Phosphate + Glycerone  (cytosol)
   Genes: AOA14_RS08720 and AOA14_RS16015 and AOA14_RS04655

202. glycerol-3-phosphate: acyl-coa acyltransferase (16:0) (rxn10202_c0), EC 2.3.1.15
   H+ + Glycerol-3-phosphate + Palmitoyl-CoA -> CoA + 1-hexadecanoyl-sn-glycerol 3-phosphate  (cytosol)
   Genes: AOA14_RS03470 or (AOA14_RS16635 and AOA14_RS17585)

203. palmitoyl-1-acylglycerol-3-phosphate O-acyltransferase (rxn10211_c0), EC 2.3.1.51
   Palmitoyl-CoA + 1-hexadecanoyl-sn-glycerol 3-phosphate -> CoA + 1,2-dihexadecanoyl-sn-glycerol 3-phosphate  (cytosol)
   Genes: AOA14_RS01470 and AOA14_RS03475 and AOA14_RS07530 and AOA14_RS17285

204. FACOAL170(ISO) (rxn05252_c0), EC 6.2.1.3
   ATP + CoA + fa11 -> PPi + AMP + fa11coa  (cytosol)
   Genes: AOA14_RS14240 and AOA14_RS05030 and AOA14_RS11945 and AOA14_RS18620 and AOA14_RS07190 and AOA14_RS05975 and AOA14_RS18370 and AOA14_RS17565 and AOA14_RS02260 and AOA14_RS18395 and AOA14_RS12430 and AOA14_RS18650 and AOA14_RS04370 and AOA14_RS12230 and AOA14_RS00600 and AOA14_RS01830 and AOA14_RS11075

205. FACOAL150(ISO) (rxn05249_c0), EC 6.2.1.3
   ATP + CoA + fa3 -> PPi + AMP + fa3coa  (cytosol)
   Genes: AOA14_RS14240 and AOA14_RS05975 and AOA14_RS11945 and AOA14_RS18620 and AOA14_RS05030 and AOA14_RS17565 and AOA14_RS18370 and AOA14_RS07190 and AOA14_RS02260 and AOA14_RS18395 and AOA14_RS12430 and AOA14_RS18650 and AOA14_RS04370 and AOA14_RS12230 and AOA14_RS00600 and AOA14_RS01830 and AOA14_RS11075

206. Dihydrolipoamide:NAD+ oxidoreductase (rxn01241_c0), EC 1.8.1.4
   NAD + Dihydrolipoamide <-> NADH + H+ + Lipoamide  (cytosol)
   Genes: AOA14_RS10235 or AOA14_RS14765

207. 8-methyl-trans-non-2-enoyl-ACP:NAD+ oxidoreductase (A-specific) (rxn05447_c0), EC 1.3.1.0
   NADH + H+ + 8-methyl-trans-non-2-enoyl-ACP -> NAD + 8-methyl-nonanoyl-ACP  (cytosol)
   Genes: AOA14_RS12325

208. acyl-CoA dehydrogenase (dodecanoyl-CoA) (rxn10013_c0)
   NADH + H+ + (2E)-Dodecenoyl-CoA -> NAD + Lauroyl-CoA  (cytosol)
   Genes: AOA14_RS00605 and AOA14_RS14450 and AOA14_RS10615 and AOA14_RS09015 and AOA14_RS04955

209. rxn04133 (rxn04133_c0)
   H2O + 5-Hydroxyisourate -> CO2 + H+ + Allantoin  (cytosol)

210. Nomega,Nomega'-dimethyl-L-arginine dimethylamidohydrolase (rxn01819_c0), EC 3.5.3.18
   H2O + NG,NG-Dimethyl-L-arginine -> Citrulline + (CH3)2NH  (cytosol)
   Genes: AOA14_RS08315

211. Acetamide amidohydrolase (rxn00231_c0), EC 3.5.1.4
   H2O + Acetamide -> NH3 + Acetate  (cytosol)
   Genes: AOA14_RS02165

212. Cystathionine L-homocysteine-lyase (deaminating) (rxn00950_c0), EC 4.4.1.8
   H2O + Cystathionine -> NH3 + Pyruvate + Homocysteine  (cytosol)
   Genes: AOA14_RS08395 and AOA14_RS06380

213. 2-Acetolactate pyruvate-lyase (carboxylating) (rxn02185_c0), EC 2.2.1.6
   TPP + ALCTT <-> Pyruvate + 2-Hydroxyethyl-ThPP  (cytosol)
   Genes: AOA14_RS17305 and AOA14_RS11330 and AOA14_RS17310

214. (S)-2-Aceto-2-hydroxybutanoate pyruvate-lyase (carboxylating) (rxn03194_c0), EC 2.2.1.6
   2-Oxobutyrate + 2-Hydroxyethyl-ThPP <-> TPP + 2-Aceto-2-hydroxybutanoate  (cytosol)
   Genes: AOA14_RS17305 and AOA14_RS11330 and AOA14_RS17310

215. trans-Octodec-2-enoyl-ACP:NAD+ oxidoreductase (A-specific) (rxn05464_c0), EC 1.3.1.0
   NADH + H+ + trans-Octodec-2-enoyl-ACP -> NAD + Octodecanoyl-ACP  (cytosol)
   Genes: AOA14_RS12325

216. 2-Methylpropanoyl-CoA:oxygen 2,3-oxidoreductase (rxn01923_c0), EC 1.3.99.2
   O2 + 2 Isobutyryl-CoA -> 2 H2O + 2 Methacrylyl-CoA  (cytosol)
   Genes: AOA14_RS14830 and AOA14_RS13670 and AOA14_RS03600 and AOA14_RS13680 and AOA14_RS14420 and AOA14_RS04355

217. rxn12008 (rxn12008_c0), EC 2.5.1.-
   Isopentenyldiphosphate + all-trans-Heptaprenyl diphosphate -> PPi + H+ + Farnesylfarnesylgeraniol  (cytosol)

218. 2-octaprenyl-6-methoxyphenol hydroxylase (rxn12224_c0)
   O2 + 2-Octaprenyl-6-methoxyphenol -> H2O + 2-Octaprenyl-6-methoxy-1,4-benzoquinone  (cytosol)

219. menaquinone biosynthesis protein-related (rxn04675_c0), EC 2.5.1.64, 4.1.1.71, 4.1.3.-
   2-Oxoglutarate + H+ + Isochorismate -> CO2 + Pyruvate + SHCHC  (cytosol)

220. Adenosine 3',5'-bisphosphate 3'-phosphohydrolase (rxn00137_c0), EC 3.1.3.7
   H2O + Adenosine 3-5-bisphosphate -> Phosphate + AMP  (cytosol)

221. peptide-methionine:thioredoxin-disulfide S-oxidoreductase (rxn07438_c0), EC 1.8.4.12
   H2O + trdox + Peptide-L-methionine <-> trdrd + Peptide-L-methionine (R)-S-oxide  (cytosol)
   Genes: AOA14_RS08175 and AOA14_RS07140

222. hydrogen peroxide reductase (thioredoxin) (rxn09296_c0), EC 1.11.1.-
   H2O2 + trdrd -> 2 H2O + trdox  (cytosol)
   Genes: AOA14_RS07380